Glutamate metabolism in an organism or community that the file does not name
Subsystem of ModelinRefCondition_C04051 (SystemsBioinformatics/cbmpy), a genome-scale metabolic model of an organism or community that the file does not name. It holds 6 reactions.
The model file names no subsystems; reactions are grouped by the subsystem or pathway that their identifiers have in BiGG, VMH, KEGG or MetaCyc, so a group may be only a fragment of its pathway.

1. Glutamate Decarboxylase (GLUDC), EC 4.1.1.15
   H+ + L-Glutamate -> CO2 + 4-Aminobutanoate  (cytosol)

2. glutamate dehydrogenase (NADP) (GLUDy), EC 1.4.1.13, 1.4.1.3, 1.4.1.4
   H2O + NADP+ + L-Glutamate <-> H+ + NADPH + 2-Oxoglutarate + Ammonium  (cytosol)

3. glutamate synthase (NADH2) (GLUSx), EC 1.4.1.14
   H+ + NADH + 2-Oxoglutarate + L-Glutamine -> NAD+ + 2 L-Glutamate  (cytosol)

4. glutamine synthetase (GLNS), EC 6.3.1.2
   ATP + L-Glutamate + Ammonium -> ADP + H+ + Phosphate + L-Glutamine  (cytosol)

5. glutaminase (GLUN), EC 1.4.1.13, 1.4.7.1, 3.5.1.2
   H2O + L-Glutamine -> L-Glutamate + Ammonium  (cytosol)

6. glutamyl-tRNA(Gln) amidotransferase (GLNTRAT), EC 6.3.5.7
   ATP + H2O + L-Glutamine + L-Glutamyl-tRNA(Gln) -> ADP + H+ + Phosphate + L-Glutamate + L-Glutaminyl-tRNA(Gln)  (cytosol)